ModelinRefCondition_sqdg180_c (bgoli/cbmpy-dev): Glyoxylate and dicarboxylate metabolism
Organism: an organism or community that the file does not name
5 reactions.
The model file names no subsystems; reactions are grouped by the subsystem or pathway that their identifiers have in BiGG, VMH, KEGG or MetaCyc, so a group may be only a fragment of its pathway.

1. 2-dehydro-3-deoxy-phosphogluconate aldolase, EC 4.1.3.16, 4.1.3.42
   4-Hydroxy-2-oxoglutarate <-> Pyruvate + Glyoxylate  (cytosol)

2. serine-glyoxilate aminotransferase, EC 2.6.1.45
   Glyoxylate + L-Serine <-> Glycine + Hydroxypyruvate  (cytosol)

3. glyoxylate dehydrogenase, EC 1.2.3.5
   O2 + H2O + Glyoxylate <-> H+ + Hydrogen peroxide + Oxalate  (cytosol)

4. Glycolate oxidase, EC 1.1.3.15
   O2 + Glycolate -> Hydrogen peroxide + Glyoxylate  (cytosol)

5. Formate Dehydrogenase (ferrocytochrome c6) (periplasm)
   2 Ferricytochrome c6 [periplasm] + Formate [cytosol] -> H+ [cytosol] + CO2 [cytosol] + 2 Ferrocytochrome c6 [periplasm]